RNA polymerase - Xylella fastidiosa 9a5c
KEGG pathway xfa03020
Organism: Xylella fastidiosa 9a5c (Prokaryotes > Bacteria > other Gammaproteobacteria > Xylella)
The steps and any description are KEGG's general ones. This genome's genes are matched to them by orthology.
Class: Genetic Information Processing > Transcription

[Genes]
- XF_2633: RNA polymerase beta subunit [K03043; EC 2.7.7.6]
- XF_2632: RNA polymerase beta' subunit [K03046; EC 2.7.7.6]
- XF_1176: RNA polymerase alpha subunit [K03040; EC 2.7.7.6]
- XF_1502: RNA polymerase omega subunit [K03060; EC 2.7.7.6]
